Path2Models BMID000000141662: Xylene degradation
Organism: Lactococcus lactis subsp. lactis (strain KF147)
2 reactions and 2 genes.
The model assigns no subsystems; reactions are grouped by the KEGG pathway of their KEGG reaction, so a group may be only a fragment of its pathway. Arrows are two-way because the pipeline did not curate directions.

1. acetaldehyde:NAD+ oxidoreductase (CoA-acetylating) (MNXR353_i), EC 1.2.1.10
   H(+) + NADH(2-) + acetyl-CoA(4-) <=> CoA + acetaldehyde + NAD(+)  (intracellular)
   Genes: LLKF_2398
   KEGG R00228

2. 2-Hydroxy-5-methyl-cis,cis-muconate 2-Oxo-5-methyl-cis-muconate isomerase (MNXR30526_i), EC 5.3.2.-
   2-Hydroxy-5-methyl-cis,cis-muconate <=> 5-methyl-2-oxo-3-hexene-1,6-dioate  (intracellular)
   Genes: LLKF_0553
   KEGG R05389

Genes: LLKF_2398, LLKF_0553